Glycine, serine and threonine metabolism - Halobacterium salinarum R1
KEGG pathway hsl00260
Organism: Halobacterium salinarum R1 (Prokaryotes > Archaea > Methanobacteriota > Halobacterium)
The steps and any description are KEGG's general ones. This genome's genes are matched to them by orthology.
Class: Metabolism > Amino acid metabolism

Serine is derived from 3-phospho-D-glycerate, an intermediate of glycolysis, and glycine is derived from serine. Threonine is an essential amino acid, which animals cannot synthesize. In bacteria and plants, threonine is derived from aspartate.

Threonine biosynthesis, aspartate => homoserine => threonine (module M00018, complete in this genome):
1. L-Aspartate => 4-Phospho-L-aspartate. ATP + L-Aspartate <=> ADP + 4-Phospho-L-aspartate (R00480, EC 2.7.2.4). Catalysed by aspartate kinase: lysC (OE_4333R).
2. 4-Phospho-L-aspartate => L-Aspartate 4-semialdehyde. L-Aspartate 4-semialdehyde + Orthophosphate + NADP+ <=> 4-Phospho-L-aspartate + NADPH + H+ (R02291, EC 1.2.1.11). Catalysed by aspartate-semialdehyde dehydrogenase: asd (OE_3063F).
3. L-Aspartate 4-semialdehyde <=> L-Homoserine. L-Homoserine + NAD+ <=> L-Aspartate 4-semialdehyde + NADH + H+ (R01773, EC 1.1.1.3). Catalysed by homoserine dehydrogenase: hom (OE_4722R). Alternatively: L-Homoserine + NADP+ <=> L-Aspartate 4-semialdehyde + NADPH + H+ (R01775, EC 1.1.1.3). Catalysed by homoserine dehydrogenase: hom.
4. L-Homoserine => O-Phospho-L-homoserine. ATP + L-Homoserine <=> ADP + O-Phospho-L-homoserine (R01771, EC 2.7.1.39). Catalysed by homoserine kinase: thrB (OE_3531R).
5. O-Phospho-L-homoserine => L-Threonine. O-Phospho-L-homoserine + H2O <=> L-Threonine + Orthophosphate (R01466, EC 4.2.3.1). Catalysed by threonine synthase: thrC2 (OE_1807R), thrC3 (OE_3941F), thrC1 (OE_4412R).

Glycine cleavage system (module M00621, complete in this genome):
1. Glycine + Lipoylprotein <=> [Protein]-S8-aminomethyldihydrolipoyllysine + CO2 (R03425, EC 1.4.4.2). Catalysed by glycine cleavage system P protein (glycine dehydrogenase) subunit 1: gcvP1 (OE_3275R); glycine cleavage system P protein (glycine dehydrogenase) subunit 2: gcvP2 (OE_3274R).
2. [Protein]-S8-aminomethyldihydrolipoyllysine + Tetrahydrofolate <=> Dihydrolipoylprotein + 5,10-Methylenetetrahydrofolate + Ammonia (R04125, EC 2.1.2.10). Catalysed by glycine cleavage system T protein (aminomethyltransferase): gcvT (OE_3278R), OE_4705R.
3. Dihydrolipoylprotein => Lipoylprotein. Dihydrolipoylprotein + NAD+ <=> Lipoylprotein + NADH + H+ (R03815, EC 1.8.1.4). Catalysed by dihydrolipoyl dehydrogenase: lpdA (OE_4116F).
4. From the substrate of step 2: Glycine + Tetrahydrofolate => Ammonia + 5,10-Methylenetetrahydrofolate. Glycine + Tetrahydrofolate + NAD+ <=> 5,10-Methylenetetrahydrofolate + Ammonia + CO2 + NADH + H+ (R01221, EC 1.4.1.27). Catalysed by glycine cleavage system P protein (glycine dehydrogenase) subunit 1: gcvP1; glycine cleavage system P protein (glycine dehydrogenase) subunit 2: gcvP2; dihydrolipoyl dehydrogenase: lpdA; glycine cleavage system T protein (aminomethyltransferase): gcvT, OE_4705R; glycine cleavage system H protein: gcvH (OE_3277R).

Serine biosynthesis, glycerate-3P => serine (module M00020, partly present):
1. 3-Phospho-D-glycerate <=> 3-Phosphonooxypyruvate. 3-Phospho-D-glycerate + NAD+ <=> 3-Phosphonooxypyruvate + NADH + H+ (R01513, EC 1.1.1.95). Catalysed by D-3-phosphoglycerate dehydrogenase / 2-oxoglutarate reductase: serA1 (OE_4408F).
2. 3-Phosphonooxypyruvate <=> O-Phospho-L-serine. Reaction R04173. No gene is listed for this step.
3. O-Phospho-L-serine => L-Serine. O-Phospho-L-serine + H2O <=> L-Serine + Orthophosphate (R00582, EC 3.1.3.3). Catalysed by phosphoserine phosphatase: serB (OE_4405R).

Further reactions:
* L-Aspartate 4-semialdehyde => L-2,4-Diaminobutanoate. L-Glutamate + L-Aspartate 4-semialdehyde <=> 2-Oxoglutarate + L-2,4-Diaminobutanoate (R06977, EC 2.6.1.76). Catalysed by diaminobutyrate-2-oxoglutarate transaminase: dat (OE_5094F).
* Glycine <=> L-Serine. 5,10-Methylenetetrahydrofolate + Glycine + H2O <=> Tetrahydrofolate + L-Serine (R00945, EC 2.1.2.1). Catalysed by glycine hydroxymethyltransferase: glyA (OE_3036F).
* L-Serine => Pyruvate. L-Serine <=> Pyruvate + Ammonia (R00220, EC 4.3.1.19). Catalysed by threonine dehydratase: ilvA (OE_3931R).
* L-Cystathionine <=> L-Cysteine. L-Cystathionine + H2O <=> L-Cysteine + Ammonia + 2-Oxobutanoate (R01001, EC 4.4.1.1). Catalysed by cystathionine gamma-lyase: metB2 (OE_2173F), metB1 (OE_2681F).
* L-2,4-Diaminobutanoate => 1,3-Diaminopropane. L-2,4-Diaminobutanoate <=> 1,3-Diaminopropane + CO2 (R07650, EC 4.1.1.86). Catalysed by L-2,4-diaminobutyrate decarboxylase: bdb (OE_5095F).
* L-Threonine <=> Glycine. L-Threonine <=> Glycine + Acetaldehyde (R00751, EC 4.1.2.48). Catalysed by threonine aldolase: ltaE (OE_4436R).
* Glycine <=> L-Allothreonine. L-Allothreonine <=> Glycine + Acetaldehyde (R06171, EC 4.1.2.48). Catalysed by threonine aldolase: ltaE.
* L-Threonine => 2-Oxobutanoate. L-Threonine <=> 2-Oxobutanoate + Ammonia (R00996, EC 4.3.1.19). Catalysed by threonine dehydratase: ilvA.
* L-Serine => L-Tryptophan. L-Serine + Indoleglycerol phosphate <=> L-Tryptophan + D-Glyceraldehyde 3-phosphate + H2O (R02722, EC 4.2.1.20). Catalysed by tryptophan synthase alpha chain: trpA (OE_1471F); tryptophan synthase beta chain: trpB (OE_1470F).
* 2-Phospho-D-glycerate <=> 3-Phospho-D-glycerate (R01518, EC 5.4.2.12). Catalysed by 2,3-bisphosphoglycerate-independent phosphoglycerate mutase: gpmI (OE_3653R).

Compounds on the reference map, across all species:
CO2; Ammonia; Pyruvate; Glycine; Glyoxylate; L-Aspartate; L-Serine; L-Tryptophan; L-Cysteine; Tetrahydrofolate; 2-Oxobutanoate; Choline; 5,10-Methylenetetrahydrofolate; Hydroxypyruvate; L-Threonine; 3-Phospho-D-glycerate; Sarcosine; D-Glycerate; L-Homoserine; Creatine; 5-Aminolevulinate; L-Aspartate 4-semialdehyde; Methylglyoxal; Betaine aldehyde; Guanidinoacetate; 2-Phospho-D-glycerate; Betaine; D-Serine; 1,3-Diaminopropane; O-Phospho-L-serine; N,N-Dimethylglycine; O-Phospho-L-homoserine; [Protein]-S8-aminomethyldihydrolipoyllysine; Aminoacetone; Lipoylprotein; L-Cystathionine; Phosphatidylserine; Dihydrolipoylprotein; 4-Phospho-L-aspartate; (R)-1-Aminopropan-2-ol; 3-Phosphonooxypyruvate; L-2,4-Diaminobutanoate; L-2-Amino-3-oxobutanoic acid; L-Allothreonine; Ectoine; N(gamma)-Acetyldiaminobutyrate; 5-Hydroxyectoine; N(alpha)-Acetyl-L-2,4-diaminobutyrate

Modules complete in this genome:
* Threonine biosynthesis, aspartate => homoserine => threonine (M00018)
* Glycine cleavage system (M00621)

Related pathways:
* Glycolysis / Gluconeogenesis; Citrate cycle (TCA cycle); Purine metabolism; Alanine, aspartate and glutamate metabolism; Cysteine and methionine metabolism; Valine, leucine and isoleucine biosynthesis; Lysine biosynthesis; Arginine and proline metabolism; Cyanoamino acid metabolism; D-Amino acid metabolism; Glycerophospholipid metabolism; Pyruvate metabolism; Glyoxylate and dicarboxylate metabolism; Propanoate metabolism; Methane metabolism; Porphyrin metabolism; Sulfur metabolism
